Genome-scale model of Yarrowia lipolytica W29 (yhong075-sketch/iyali26_gem): Ubiquinone and other terpenoid-quinone biosynthesis
Organism: Yarrowia lipolytica
9 reactions and 8 genes.

reaction | equation | compartment | EC | gene rule | PMID
R18: 2-nonaprenyl-6-methoxy-1,4-benzoquinone methyltransferase | 2-nonaprenyl-6-methoxy-1,4-benzoquinone + S-adenosyl-L-methionine -> 2-nonaprenyl-3-methyl-6-methoxy-1,4-benzoquinone + S-adenosyl-L-homocysteine | mitochondria | 2.1.1.201 | YALI1_C25352g | -
R695: 2-nonaprenyl-3-methyl-6-methoxy-1,4-benzoquinone hydroxylase | NADH + 2-nonaprenyl-3-methyl-6-methoxy-1,4-benzoquinone + oxygen -> H2O + NAD + 3-demethylubiquinone-9 | mitochondria | 1.14.13.253 | YALI1_E18269g and YALI1_F34675g | -
R385: 3-demethylubiquinone-9 3-O-methyltransferase | S-adenosyl-L-methionine + 3-demethylubiquinone-9 -> ubiquinone-9 + S-adenosyl-L-homocysteine | mitochondria | 2.1.1.64 | YALI1_B20835g | -
R19: 2-methoxy-6-(all-trans-nonaprenyl)phenol monooxygenase | 2-methoxy-6-(all-trans-nonaprenyl)phenol + oxygen -> H2O + 2-nonaprenyl-6-methoxy-1,4-benzoquinone | mitochondria | - | - | -
R39: nonaprenyl 4-hydroxybenzoate hydroxylase | nonaprenyl 4-hydroxybenzoate + 0.5 oxygen -> H+_p+1 + 3-nonaprenyl-4,5-dihydroxybenzoate | mitochondria | - | YALI1_A08781g and YALI1_B20527g | -
R40: 3-nonaprenyl-4-hydroxy-5-methoxybenzoate decarboxylase | H+_p+1 + 3-nonaprenyl-4-hydroxy-5-methoxybenzoate -> carbon dioxide + 2-methoxy-6-(all-trans-nonaprenyl)phenol | mitochondria | - | COBRAProtein29 | -
R52: 4-hydroxybenzoate formation | H2O + 4-hydroxybenzoyl-CoA + 4 H+_p+1 -> coenzyme A + 4-hydroxybenzoate | mitochondria | 3.1.2.23 | - | -
R407: 4-hydroxybenzoate nonaprenyltransferase | 4-hydroxybenzoate + nonaprenyl diphosphate -> diphosphate + nonaprenyl 4-hydroxybenzoate | mitochondria | 2.5.1.39 | YALI1_F08349g | -
R715: SAM:3-nonaprenyl-4,5-dihydroxybenzoate O-methyltransferase | S-adenosyl-L-methionine + 3-nonaprenyl-4,5-dihydroxybenzoate -> S-adenosyl-L-homocysteine + 3-nonaprenyl-4-hydroxy-5-methoxybenzoate | mitochondria | 2.1.1.114 | YALI1_B20835g | -